Lipopolysaccharide biosynthesis in an organism or community that the file does not name
Subsystem of 1496.3131.PATRIC.KEGGprot.bhi (csbl/cdifficile_diet_interactions), a genome-scale metabolic model of an organism or community that the file does not name. It holds 4 reactions and 4 genes.
The model file names no subsystems; reactions are grouped by the subsystem or pathway that their identifiers have in BiGG, VMH, KEGG or MetaCyc, so a group may be only a fragment of its pathway.
The model names genes by KEGG entries, such as era:ERE_05920. These are probably homologs, not this organism's own genes.

1. 3-Deoxy-Manno-Octulosonate-8-Phosphatase (rxn32076_c), EC 3.1.3.45
   3-Deoxy-D-manno-octulosonate8-phosphate + H2O -> KDO + Phosphate  (cytosol)
   Genes: era:ERE_05920

2. CTP:3-deoxy-D-manno-octulosonate cytidylyltransferase (rxn02405_c), EC 2.7.7.38
   CTP + KDO -> CMP-KDO + PPi + H+  (cytosol)
   Genes: cmed:FE773_05215

3. Udp-2,3-Bis(3-Hydroxytetradecanoyl)Glucosamine:2,3-Bis-(3-Hydroxytetradecanoyl)-Alpha-D-Glucosaminyl-1-Phosphate 2,3-Bis(3-Hydroxytetradecanoyl)-Glucosaminyltransferase (rxn03159_c), EC 2.4.1.182
   UDP-2,3-bis(3-hydroxytetradecanoyl)glucosamine + Lipid X <-> Lipid A disaccharide + UDP  (cytosol)
   Genes: bacc:BRDCF_p905

4. Endotoxin Synthesis (myristoyl transferase) (rxn06848_c), EC 2.3.1.-
   kdo2-lipid a + ACP <-> Lauroyl-KDO2-lipid IV(A) + Myristoyl-ACP  (cytosol)
   Genes: btrh:F543_17070